One subsystem of Path2Models BMID000000141829, a genome-scale metabolic model of Proteus mirabilis (strain HI4320): 4 reactions and 4 genes.
The model assigns no subsystems; reactions are grouped by the KEGG pathway of their KEGG reaction, so a group may be only a fragment of its pathway. Arrows are two-way because the pipeline did not curate directions.

- CoA + 5-methyl-3-oxo-4-hexenoyl-CoA ⇌ acetyl-CoA(4-) + 3-methylbut-2-enoyl-CoA in the intracellular. 3-methylcrotonyl-CoA:acetyl-CoA C-acyltransferase (EC 2.3.1.16), encoded by fadI or fadA.
- CoA + 7-methyl-3-oxooct-6-enoyl-CoA OK ⇌ acetyl-CoA(4-) + 5-methylhex-4-enoyl-CoA in the intracellular. 7-methyl-3-oxo-6-octenoyl-CoA:acetyl-CoA C-acyltransferase (EC 2.3.1.-, 2.3.1.16), encoded by fadI or fadA.
- H(+) + NADH(2-) + 5-methyl-3-oxo-4-hexenoyl-CoA ⇌ 3-hydroxy-5-methylhex-4-enoyl-CoA + NAD(+) in the intracellular. 3-hydroxy-5-methylhex-4-enoyl-CoA:NAD+ oxidoreductase (EC 1.1.1.35), encoded by fadJ or fadB.
- H2O + (2E)-5-methylhexa-2,4-dienoyl-CoA ⇌ 3-hydroxy-5-methylhex-4-enoyl-CoA in the intracellular. 3-hydroxy-5-methylhex-4-enoyl-CoA hydro-lyase (EC 4.2.1.-, 4.2.1.17), encoded by fadJ or fadB.

Genes: fadI, fadA, fadJ, fadB

Subsystem: Geraniol degradation